One subsystem of Path2Models BMID000000141071, a genome-scale metabolic model of Corynebacterium efficiens (strain DSM 44549 / YS-314 / AJ 12310 / JCM 11189 / NBRC 100395): 2 reactions and 3 genes.
The model assigns no subsystems; reactions are grouped by the KEGG pathway of their KEGG reaction, so a group may be only a fragment of its pathway. Arrows are two-way because the pipeline did not curate directions.

1. 3-methylcrotonyl-CoA:acetyl-CoA C-acyltransferase, EC 2.3.1.16
   CoA + 5-methyl-3-oxo-4-hexenoyl-CoA ⇌ acetyl-CoA(4-) + 3-methylbut-2-enoyl-CoA  (intracellular)
   Genes: CE0325 or CE0673 or CE1270

2. 7-methyl-3-oxo-6-octenoyl-CoA:acetyl-CoA C-acyltransferase, EC 2.3.1.-, 2.3.1.16
   CoA + 7-methyl-3-oxooct-6-enoyl-CoA OK ⇌ acetyl-CoA(4-) + 5-methylhex-4-enoyl-CoA  (intracellular)
   Genes: CE0325 or CE0673 or CE1270

Genes: CE0325, CE0673, CE1270

Subsystem: Geraniol degradation